Methionine and cysteine metabolism in Bacillus cereus AND1407
Subsystem of AGORA2 Bacillus cereus AND1407, a genome-scale metabolic model of Bacillus cereus AND1407, version 2.01. It holds 38 reactions and 76 genes.

1. 2-Hydroxy-3-keto-5-methylthiopentenyl-1-phosphate isomerase, EC 5.3.2.5
   2-Hydroxy-3-keto-5-methylthiopentenyl-1-phosphate -> 2,3-diketo-5-methylthio-1-phosphopentane  (cytosol)
   Genes: WP_000014197.1 or IC5_RS16095

2. Acireductone Synthase (Homo Sapiens)
   2,3-diketo-5-methylthio-1-phosphopentane + H2O -> 1,2-Dihydroxy-5-(Methylthio)Pent-1-En-3-One + H+ + phosphate  (cytosol)
   Genes: IC5_RS16090 or WP_000027468.1

3. Acireductone Dixoygenase 1 (Homo Sapiens)
   1,2-Dihydroxy-5-(Methylthio)Pent-1-En-3-One + O2 -> 2-keto-4-methylthiobutyrate + Formate + H+  (cytosol)
   Genes: IC5_RS16080

4. 2-keto-4-methylthiobutyrate transamination, EC 2.6.1.5, 2.6.1.57
   2-keto-4-methylthiobutyrate + L-glutamate -> 2-Oxoglutarate + L-methionine  (cytosol)
   Genes: IC5_RS16100

5. Methionine Adenosyltransferase, EC 2.5.1.6
   ATP + H2O + L-methionine -> S-Adenosyl-L-methionine + phosphate + Diphosphate  (cytosol)
   Genes: IC5_RS11685

6. Methyltransferase, EC 2.1.1.-
   5 Methyltetrahydropteroyltri L glutamate + S-Adenosyl-L-homocysteine + H+ <-> S-Adenosyl-L-methionine + Tetrahydropteroyltri L glutamate  (cytosol)
   Genes: IC5_RS16300

7. S-Adenosyl-L-methionine DNA cytosine-5--methyltransferase
   S-Adenosyl-L-methionine + DNA cytosine -> S-Adenosyl-L-homocysteine + DNA 5-methylcytosine + H+  (cytosol)
   Genes: IC5_RS07085 or IC5_RS13625

8. Adenosylhomocysteinase, EC 3.3.1.1
   S-Adenosyl-L-homocysteine + H2O <-> Adenosine + L-homocysteine  (cytosol)
   Genes: WP_000806351.1 or IC5_RS24115 or IC5_RS24350 or WP_001064625.1 or WP_000798731.1 or WP_000589748.1 or WP_014297874.1 or WP_000844889.1 or WP_001007245.1 or IC5_RS14605 or IC5_RS03660 or WP_000816774.1 or IC5_RS09415

9. O-Acetyl-L-homoserine acetate-lyase, EC 2.5.1.49
   O-Acetyl-L-homoserine + Reduced thioredoxin + thiosulfate(2-) <-> Acetate + H+ + L-homocysteine + Sulfite + Oxidized thioredoxin  (cytosol)
   Genes: IC5_RS20570 or IC5_RS14615

10. cysteine synthase (Thiosulfate), EC 2.5.1.47
   O-Acetyl-L-serine + Reduced thioredoxin + thiosulfate(2-) <-> Acetate + L-cysteine + H+ + Sulfite + Oxidized thioredoxin  (cytosol)
   Genes: IC5_RS19720 or WP_001103857.1 or IC5_RS04605

11. Cysteine Desulfhydrase, EC 4.4.1.1
   L-cysteine + H2O -> Hydrogen sulfide + Ammonium + Pyruvate  (cytosol)
   Genes: IC5_RS13640 or (WP_000122291.1 or IC5_RS22980 or IC5_RS14610 or WP_001201909.1 or WP_001175834.1)

12. O-acetylhomoserine (thiol)-lyase, EC 2.5.1.49
   O-Acetyl-L-homoserine + Hydrogen sulfide -> Acetate + H+ + L-homocysteine  (cytosol)
   Genes: 1053166.3.4152.peg

13. Cystathionine Beta-Synthase, EC 4.2.1.22
   L-homocysteine + L-serine -> L-cystathionine + H2O  (cytosol)
   Genes: 1053166.3.2768_8.peg or 1053166.3.3987_5.peg or 1053166.3.931_5.peg

14. Cystathionine G-Lyase, EC 4.4.1.1
   L-cystathionine + H2O -> 2-Oxobutanoate + L-cysteine + Ammonium  (cytosol)
   Genes: IC5_RS13640

15. O-Acetyl-L-homoserine succinate-lyase (adding cysteine), EC 2.5.1.48
   O-Acetyl-L-homoserine + L-cysteine -> Acetate + L-cystathionine + H+  (cytosol)
   Genes: 1053166.3.2962.peg

16. cystathionine b-lyase, EC 4.4.1.8
   L-cystathionine + H2O -> L-homocysteine + Ammonium + Pyruvate  (cytosol)
   Genes: 1053166.3.2961_18.peg

17. Methionine Synthase, EC 2.1.1.13
   5-Methyltetrahydrofolate + L-homocysteine -> H+ + L-methionine + 5,6,7,8-Tetrahydrofolate  (cytosol)
   Genes: 1053166.3.2964.peg

18. methionine g lyase, EC 4.4.1.11
   H2O + L-methionine -> 2-Oxobutanoate + Methanethiol + Ammonium  (cytosol)
   Genes: WP_001046588.1

19. L-methionine methanethiol-lyase
   L-methionine <-> 2-Aminobut-2-enoate + Methanethiol  (cytosol)
   Genes: WP_001046588.1

20. L-methionine-S-oxide reductase, reversible, EC 1.8.4.13, 1.8.4.14
   L-Methionine Sulfoxide + Reduced thioredoxin <-> H2O + L-methionine + Oxidized thioredoxin  (cytosol)
   Genes: IC5_RS20430 or IC5_RS04655

21. 5 methyltetrahydropteroyltriglutamate homocysteine S methyltransferase, EC 2.1.1.14
   5 Methyltetrahydropteroyltri L glutamate + L-homocysteine -> L-methionine + Tetrahydropteroyltri L glutamate  (cytosol)
   Genes: 1053166.3.3299_18.peg

22. 3-sulfolactate bisulfite-lyase
   3-Sulfolactate <-> H+ + Pyruvate + Sulfite  (cytosol)
   Genes: IC5_RS10465 or WP_001177812.1 or WP_014297665.1 or IC5_RS27615 or IC5_RS21545

23. 3-Mercaptopyruvate:Cyanide Sulfurtransferase, EC 2.8.1.2
   3-mercaptopyruvate + Sulfite -> Pyruvate + thiosulfate(2-)  (cytosol)
   Genes: WP_000815866.1 or IC5_RS15680

24. O-succinylhomoserine lyase reversible, EC 4.2.99.9
   L-cysteine + O-Succinyl-L-homoserine <-> L-cystathionine + H+ + Succinate  (cytosol)
   Genes: IC5_RS14615 or WP_000103877.1

25. cysteine synthase, EC 2.5.1.47
   O-Acetyl-L-serine + Hydrogen sulfide -> Acetate + L-cysteine + H+  (cytosol)
   Genes: 1053166.3.2768_8.peg or 1053166.3.3987_5.peg or 1053166.3.931_5.peg

26. O-succinylhomoserine lyase (H2S), irreversible, EC 4.2.99.9
   Hydrogen sulfide + O-Succinyl-L-homoserine -> H+ + L-homocysteine + Succinate  (cytosol)
   Genes: IC5_RS20570

27. S-adenosylhomocysteine nucleosidase reversible, EC 3.2.2.9
   S-Adenosyl-L-homocysteine + H2O <-> Adenine + S-Ribosyl-L-homocysteine  (cytosol)
   Genes: (IC5_RS13630 or IC5_RS08980 or IC5_RS08975 or IC5_RS07565) and (WP_000218302.1 or IC5_RS13630 or IC5_RS08980 or WP_000859272.1 or IC5_RS07565 or IC5_RS08975)

28. S-ribosylhomocysteine cleavage enzyme, EC 4.4.1.21
   S-Ribosyl-L-homocysteine -> 4,5-dihydroxy-2,3-pentanedione + L-homocysteine  (cytosol)
   Genes: WP_001141369.1 or IC5_RS11555

29. S-adenosyl-L-methionine:(S)-corytuberine N-methyltransferase
   S-Adenosyl-L-methionine + (S)-Corytuberine <-> S-Adenosyl-L-homocysteine + Magnoflorine  (cytosol)
   Genes: WP_000428848.1 or IC5_RS01770

30. S-adenosyl-L-methionine:S-adenosyl-L-methionine 3-amino-3-carboxypropyltransferase
   3 S-Adenosyl-L-methionine <-> 3 5-Methylthioadenosine + 4 H+ + Nicotianamine  (cytosol)
   Genes: IC5_RS04605 or WP_001103857.1 or IC5_RS19720

31. homoserine O-trans-acetylase, EC 2.3.1.31
   Acetyl-CoA + L-homoserine <-> O-Acetyl-L-homoserine + CoA  (cytosol)
   Genes: 1053166.3.2408.peg

32. homoserine O-succinyltransferase, EC 2.3.1.46
   L-homoserine + Succinyl-CoA -> CoA + O-Succinyl-L-homoserine  (cytosol)
   Genes: 1053166.3.4153.peg

33. O-succinylhomoserine lyase (elimination)
   H2O + O-Succinyl-L-homoserine -> 2-Oxobutanoate + H+ + Ammonium + Succinate  (cytosol)
   Genes: WP_000103877.1 or IC5_RS14615

34. 3-Mercaptolactate:NAD+ Oxidoreductase, EC 1.1.1.27
   3-Mercaptolactate + NAD+ <-> H+ + 3-mercaptopyruvate + NADH  (cytosol)
   Genes: IC5_RS22535 or IC5_RS11165 or WP_000715338.1 or IC5_RS04965 or WP_000820657.1 or WP_000715326.1

35. 3-Mercaptopyruvate Sulfurtransferase, EC 2.8.1.2
   hydrogen cyanide + 3-mercaptopyruvate -> H+ + Pyruvate + thiocyanate  (cytosol)
   Genes: WP_000815866.1 or IC5_RS15680

36. RE3009C
   Phosphoadenosine phosphosulfate + Reduced thioredoxin -> 2 H+ + adenosine 3,5-bismonophosphate(4-) + Sulfite + Oxidized thioredoxin  (cytosol)
   Genes: IC5_RS02835 and IC5_RS02835

37. Serine acetyltransferase (EC 2.3.1.30)
   Acetyl-CoA + L-serine -> O-Acetyl-L-serine + CoA  (cytosol)
   Genes: 1053166.3.3323_3.peg or 1053166.3.5418_1.peg

38. L-Serine Ammonia-Lyase Ec:4.3.1.17
   L-serine -> Ammonium + Pyruvate  (cytosol)
   Genes: IC5_RS15565 and IC5_RS15570